# Cardiolipin Biosynthesis CL(i-13:0/i-13:0/i-13:0/i-20:0) (SMP0057346, PW058267)

Organism: Homo sapiens
Category: Disease

## Description
Cardiolipin (CL) is an important component of the inner mitochondrial membrane where it constitutes about 20% of the total lipid composition. It is essential for the optimal function of numerous enzymes that are involved in mitochondrial energy metabolism. (Wikipedia) Cardiolipin biosynthesis occurs mainly in the mitochondria, but there also exists an alternative synthesis route for CDP-diacylglycerol that takes place in the endoplasmic reticulum. This second route may supplement this pathway. All membrane-localized enzymes are coloured dark green in the image. First, dihydroxyacetone phosphate (or glycerone phosphate) from glycolysis is used by the cytosolic enzyme glycerol-3-phosphate dehydrogenase [NAD(+)] to synthesize sn-glycerol 3-phosphate. Second, the mitochondrial outer membrane enzyme glycerol-3-phosphate acyltransferase esterifies an acyl-group to the sn-1 position of sn-glycerol 3-phosphate to form 1-acyl-sn-glycerol 3-phosphate (lysophosphatidic acid or LPA). Third, the enzyme 1-acyl-sn-glycerol-3-phosphate acyltransferase converts LPA into phosphatidic acid (PA or 1,2-diacyl-sn-glycerol 3-phosphate) by esterifying an acyl-group to the sn-2 position of the glycerol backbone. PA is then transferred to the inner mitochondrial membrane to continue cardiolipin synthesis. Fourth, magnesium-dependent phosphatidate cytidylyltransferase catalyzes the conversion of PA into CDP-diacylglycerol. Fifth, CDP-diacylglycerol--glycerol-3-phosphate 3-phosphatidyltransferase synthesizes phosphatidylglycerophosphate (PGP). Sixth, phosphatidylglycerophosphatase and protein-tyrosine phosphatase dephosphorylates PGP to form phosphatidylglycerol (PG). Last, cardiolipin synthase catalyzes the synthesis of cardiolipin by transferring a phosphatidyl group from a second CDP-diacylglycerol to PG. It requires a divalent metal cation cofactor. Newly synthesized cardiolipins undergo remodeling, a process carried out by the enzyme tafazzin. A mutated tafazzin gene disrupts this post-synthetic remodeling and causes Barth syndrome (BTHS), an X-linked human disease (PMID: 16973164). BTHS patients seem to lack acyl specificity and consequently, many potential cardiolipin species can exist (PMID: 16226238).

## Reactions and transport
1. NADH + Dihydroxyacetone phosphate + Hydrogen Ion => NAD + Glycerol 3-phosphate; catalyst: Glycerol-3-phosphate dehydrogenase [NAD(+)], cytoplasmic (GPD1)
2. Isotridecanoyl-CoA + Glycerol 3-phosphate => Coenzyme A + LPA(i-13:0/0:0); catalyst: Glycerol-3-phosphate acyltransferase 1, mitochondrial (GPAM)
3. LPA(i-13:0/0:0) + Isotridecanoyl-CoA => Coenzyme A + PA(i-13:0/i-13:0); catalyst: 1-acyl-sn-glycerol-3-phosphate acyltransferase epsilon (AGPAT5)
4. Cytidine triphosphate + PA(i-13:0/i-13:0) => CDP-DG(i-13:0/i-13:0) + Pyrophosphate; catalyst: Phosphatidate cytidylyltransferase 2 (CDS2); EC 2.7.7.41
5. CDP-DG(i-13:0/i-13:0) + Glycerol 3-phosphate => Cytidine monophosphate + PGP(i-13:0/i-13:0); catalyst: CDP-diacylglycerol--glycerol-3-phosphate 3-phosphatidyltransferase, mitochondrial (PGS1); EC 2.7.8.5
6. Water + PGP(i-13:0/i-13:0) => Phosphate + PG(i-13:0/i-13:0); catalyst: Phosphatidylglycerophosphatase and protein-tyrosine phosphatase 1 (PTPMT1)
7. CDP-DG(i-13:0/i-20:0) + PG(i-13:0/i-13:0) => Cytidine monophosphate + CL(i-13:0/i-13:0/i-13:0/i-20:0); catalyst: Cardiolipin synthase (CRLS1)

## Linked pathways
Glycolysis via Dihydroxyacetone phosphate

## Proteins
Phosphatidate cytidylyltransferase 2 (CDS2, O95674); Cardiolipin synthase (CRLS1, Q9UJA2); CDP-diacylglycerol--glycerol-3-phosphate 3-phosphatidyltransferase, mitochondrial (PGS1, Q32NB8); Glycerol-3-phosphate acyltransferase 1, mitochondrial (GPAM, Q9HCL2); Glycerol-3-phosphate dehydrogenase [NAD(+)], cytoplasmic (GPD1, P21695); Phosphatidylglycerophosphatase and protein-tyrosine phosphatase 1 (PTPMT1, Q8WUK0); 1-acyl-sn-glycerol-3-phosphate acyltransferase epsilon (AGPAT5, Q9NUQ2)

## Metabolites
CDP-DG(i-13:0/i-13:0); CDP-DG(i-13:0/i-20:0); CL(i-13:0/i-13:0/i-13:0/i-20:0); Coenzyme A; Cytidine monophosphate; Cytidine triphosphate; Dihydroxyacetone phosphate; Glycerol 3-phosphate; Hydrogen Ion; Isotridecanoyl-CoA; LPA(i-13:0/0:0); NAD; NADH; PA(i-13:0/i-13:0); PG(i-13:0/i-13:0); PGP(i-13:0/i-13:0); Phosphate; Pyrophosphate; Water

## References
PMID 16678169, PMID 21173190, PMID 22409430, PMID 18238778, PMID 16460752, PMID 24549054, PMID 7772607, PMID 14702039, PMID 17974005